Pathway: Exopolysaccharide biosynthesis - Geobacillus sp. GHH01
KEGG pathway ggh00543
Organism: Geobacillus sp. GHH01 (Prokaryotes > Bacteria > Bacilli > Geobacillus)
Genes are placed on KEGG's reference pathway by orthology. The organism may not use every step.
Class: Metabolism > Glycan biosynthesis and metabolism

[Genes]
- tagO (GHH_c32440): putative undecaprenyl-phosphate N-acetylglucosaminyl 1-phosphate transferase [K02851; EC 2.7.8.33, 2.7.8.35]
- GHH_c03820: glycosyltransferase [K20999]
- cysE (GHH_c01080): serine acetyltransferase [K00640; EC 2.3.1.30]
